# Glutathione metabolism - Chlamydia trachomatis D/SotonD1
KEGG pathway ctrd00480
Organism: Chlamydia trachomatis D/SotonD1 (Prokaryotes > Bacteria > Chlamydiota > Chlamydia)
The steps and any description are KEGG's general ones. This genome's genes are matched to them by orthology.
Only part of this genome's gene assignments is listed here.
Class: Metabolism > Metabolism of other amino acids

Reactions:
Cys-Gly => Glycine + L-Cysteine. Cys-Gly + H2O <=> L-Cysteine + Glycine (R00899, EC 3.4.11.1). Catalysed by leucyl aminopeptidase: SOTOND1_00048.
R-S-Cysteinylglycine => S-Substituted L-cysteine + Glycine. R-S-Cysteinylglycine + H2O <=> S-Substituted L-cysteine + Glycine (R04951, EC 3.4.11.1). Catalysed by leucyl aminopeptidase: SOTOND1_00048.
NADP+ => NADPH. 6-Phospho-D-gluconate + NADP+ <=> D-Ribulose 5-phosphate + CO2 + NADPH + H+ (R01528, EC 1.1.1.44). Catalysed by 6-phosphogluconate dehydrogenase: SOTOND1_00067.
NADP+ => NADPH. beta-D-Glucose 6-phosphate + NADP+ <=> D-Glucono-1,5-lactone 6-phosphate + NADPH + H+ (R02736, EC 1.1.1.363, 1.1.1.49). Catalysed by glucose-6-phosphate 1-dehydrogenase: SOTOND1_00191.
